A KEGG organism pathway
Organism: Synechococcus elongatus UTEX 2973 (Prokaryotes > Bacteria > Cyanobacteriota > Synechococcus)
Genes are placed on KEGG's reference pathway by orthology. The organism may not use every step.

Reactions:
- alpha-Aminopropiononitrile => Alanine. alpha-Aminopropiononitrile + 2 H2O <=> Alanine + Ammonia (R03542, EC 3.5.5.1). Catalysed by nitrilase: M744_12540.
- gamma-Amino-gamma-cyanobutanoate => Glutamate. gamma-Amino-gamma-cyanobutanoate + 2 H2O <=> Glutamate + Ammonia (R01887, EC 3.5.5.1). Catalysed by nitrilase: M744_12540.
- L-Asparagine => L-Aspartate. L-Asparagine + H2O <=> L-Aspartate + Ammonia (R00485, EC 3.5.1.1). Catalysed by L-asparaginase: M744_02230.
- 3-Cyano-L-alanine => gamma-Glutamyl-beta-cyanoalanine. 3-Cyano-L-alanine + L-Glutamate <=> gamma-Glutamyl-beta-cyanoalanine + H2O (R03970, EC 2.3.2.2). Catalysed by gamma-glutamyltranspeptidase / glutathione hydrolase: M744_02130, M744_14015.
- 3-Aminopropiononitrile => gamma-Glutamyl-beta-aminopropiononitrile. 3-Aminopropiononitrile + L-Glutamate <=> gamma-Glutamyl-beta-aminopropiononitrile + H2O (R03971, EC 2.3.2.2). Catalysed by gamma-glutamyltranspeptidase / glutathione hydrolase: M744_02130, M744_14015.
- Dhurrin => (S)-4-Hydroxymandelonitrile. Dhurrin + H2O <=> (S)-4-Hydroxymandelonitrile + beta-D-Glucose (R10035, EC 3.2.1.21). Catalysed by beta-glucosidase: M744_01240.
- Glycine <=> L-Serine. 5,10-Methylenetetrahydrofolate + Glycine + H2O <=> Tetrahydrofolate + L-Serine (R00945, EC 2.1.2.1). Catalysed by glycine hydroxymethyltransferase: glyA (M744_01610).
- Prunasin => Mandelonitrile. Prunasin + H2O <=> Mandelonitrile + D-Glucose (R02558, EC 3.2.1.21). Catalysed by beta-glucosidase: M744_01240.
- Amygdalin => Prunasin. Prunasin + D-Glucose <=> Amygdalin + H2O (R02985, EC 3.2.1.21). Catalysed by beta-glucosidase: M744_01240.
- Lotaustralin => (2R)-2-Hydroxy-2-methylbutanenitrile. Lotaustralin + H2O <=> (2R)-2-Hydroxy-2-methylbutanenitrile + beta-D-Glucose (R10039, EC 3.2.1.21). Catalysed by beta-glucosidase: M744_01240.
- Linamarin => Acetone cyanohydrin. Linamarin + H2O <=> Acetone cyanohydrin + beta-D-Glucose (R10040, EC 3.2.1.21). Catalysed by beta-glucosidase: M744_01240.

Name of this pathway: Cyanoamino acid metabolism - Synechococcus elongatus UTEX 2973
KEGG pathway syu00460
Class: Metabolism > Metabolism of other amino acids
